Fatty acid biosynthesis in Saccharomyces cerevisiae S288C
Subsystem of The Consensus Genome-Scale Metabolic Model of Yeast (hongzhonglu/digital_cell_course), a genome-scale metabolic model of Saccharomyces cerevisiae S288C. It holds 46 reactions and 15 genes.

1. acetyl-Coa carboxylase, EC 6.3.4.14, 6.4.1.2
   acetyl-CoA + ATP + bicarbonate -> ADP + H+ + malonyl-CoA + phosphate  (mitochondrion)
   Genes: HFA1
   Evidence: PMID 14761959

2. malonyl-CoA-ACP transacylase, EC 2.3.1.39
   malonyl-CoA + ACP1 <-> carboxyacetyl-ACP + coenzyme A  (mitochondrion)
   Genes: ACP1 and MCT1
   Evidence: PMID 15387819

3. B-ketoacyl-ACP synthase (acetoacetyl-ACP), EC 2.3.1.41
   acetyl-ACP + carboxyacetyl-ACP + H+ -> carbon dioxide + ACP1 + acetoacetyl-ACP  (mitochondrion)
   Genes: CEM1 and ACP1
   Evidence: PMID 8412701

4. acetyl-CoA ACP transacylase
   acetyl-CoA + ACP1 <-> acetyl-ACP + coenzyme A  (mitochondrion)
   Genes: ACP1
   Evidence: PMID 15387819

5. 3-oxoacyl-ACP reductase (3-hydroxybutanoyl-ACP), EC 1.1.1.100
   H+ + NADPH + acetoacetyl-ACP -> NADP(+) + 3-hydroxybutanoyl-ACP  (mitochondrion)
   Genes: OAR1
   Evidence: PMID 9388293

6. 3-hydroxyacyl-thioester dehydratase (trans-but-2-enoyl-ACP), EC 4.2.1.-
   3-hydroxybutanoyl-ACP <-> H2O + trans-but-2-enoyl-ACP  (mitochondrion)
   Genes: HTD2
   Evidence: PMID 15387819

7. B-ketoacyl-ACP synthase (3-oxo-hexanoyl-ACP), EC 2.3.1.41
   carboxyacetyl-ACP + H+ + butanoyl-ACP -> carbon dioxide + ACP1 + 3-oxo-hexanoyl-ACP  (mitochondrion)
   Genes: CEM1 and ACP1
   Evidence: PMID 8412701

8. 3-oxoacyl-ACP reductase (3-hydroxyhexanoyl-ACP), EC 1.1.1.100
   H+ + NADPH + 3-oxo-hexanoyl-ACP -> NADP(+) + 3-hydroxyhexanoyl-ACP  (mitochondrion)
   Genes: OAR1
   Evidence: PMID 9388293

9. 3-hydroxyacyl-thioester dehydratase (trans-hex-2-enoyl-ACP), EC 4.2.1.-
   3-hydroxyhexanoyl-ACP <-> H2O + trans-hex-2-enoyl-ACP  (mitochondrion)
   Genes: HTD2
   Evidence: PMID 15387819

10. B-ketoacyl-ACP synthase (3-oxo-octanoyl-ACP), EC 2.3.1.41
   carboxyacetyl-ACP + H+ + hexanoyl-ACP -> carbon dioxide + ACP1 + 3-oxo-octanoyl-ACP  (mitochondrion)
   Genes: CEM1 and ACP1
   Evidence: PMID 8412701

11. 3-oxoacyl-ACP reductase (3-hydroxyoctanoyl-ACP), EC 1.1.1.100
   H+ + NADPH + 3-oxo-octanoyl-ACP -> NADP(+) + 3-hydroxyoctanoyl-ACP  (mitochondrion)
   Genes: OAR1
   Evidence: PMID 9388293
   Note: MetaNetX ID curated (PR #220)

12. 3-hydroxyacyl-thioester dehydratase (trans-oct-2-enoyl-ACP), EC 4.2.1.-
   3-hydroxyoctanoyl-ACP <-> H2O + trans-oct-2-enoyl-ACP  (mitochondrion)
   Genes: HTD2
   Evidence: PMID 15387819
   Note: MetaNetX ID curated (PR #220)

13. acetyl-CoA carboxylase, reaction, EC 6.3.4.14
   acetyl-CoA + ATP + bicarbonate -> ADP + H+ + malonyl-CoA + phosphate  (cytoplasm)
   Genes: BPL1 and ACC1

14. fatty-acyl-CoA synthase (n-C16:0CoA), EC 2.3.1.86
   acetyl-CoA + 21 H+ + 7 malonyl-CoA + 14 NADPH -> 7 carbon dioxide + 7 coenzyme A + 7 H2O + 14 NADP(+) + palmitoyl-CoA  (cytoplasm)
   Genes: FAS1 and FAS2
   Evidence: PMID 22345606

15. fatty-acyl-CoA synthase (n-C18:0CoA), EC 2.3.1.86
   acetyl-CoA + 24 H+ + 8 malonyl-CoA + 16 NADPH -> 8 carbon dioxide + 8 coenzyme A + 8 H2O + 16 NADP(+) + stearoyl-CoA  (cytoplasm)
   Genes: FAS1 and FAS2
   Evidence: PMID 22345606

16. fatty-acid--CoA ligase (decanoate), EC 6.2.1.3
   ATP + coenzyme A + decanoate <-> AMP + decanoyl-CoA + diphosphate  (peroxisome)
   Genes: FAA2

17. fatty-acid--CoA ligase (dodecanoate), EC 6.2.1.3
   ATP + coenzyme A + laurate <-> AMP + diphosphate + lauroyl-CoA  (peroxisome)
   Genes: FAA2

18. fatty-acid--CoA ligase (hexadecanoate), EC 6.2.1.3
   ATP + coenzyme A + palmitate <-> AMP + diphosphate + palmitoyl-CoA  (peroxisome)
   Genes: FAA2

19. fatty-acid--CoA ligase (octanoate), EC 6.2.1.3
   ATP + coenzyme A + octanoate <-> AMP + diphosphate + octanoyl-CoA  (peroxisome)
   Genes: FAA2

20. fatty-acid--CoA ligase (tetradecanoate), EC 6.2.1.3
   ATP + coenzyme A + myristate <-> AMP + diphosphate + myristoyl-CoA  (peroxisome)
   Genes: FAA2

21. fatty-acid--CoA ligase (dodecanoate), ER membrane, EC 6.2.1.3
   coenzyme A + ATP + laurate <-> lauroyl-CoA + AMP + diphosphate  (endoplasmic reticulum membrane)
   Genes: FAA1
   Evidence: PMID 22345606

22. fatty-acid--CoA ligase (tetradecanoate), ER membrane, EC 6.2.1.3
   coenzyme A + ATP + myristate <-> myristoyl-CoA + AMP + diphosphate  (endoplasmic reticulum membrane)
   Genes: FAA4 or FAA1
   Evidence: PMID 22345606

23. fatty-acid--CoA ligase (hexadecanoate), ER membrane, EC 6.2.1.3
   coenzyme A + ATP + palmitate <-> palmitoyl-CoA + AMP + diphosphate  (endoplasmic reticulum membrane)
   Genes: FAA4 or FAA1
   Evidence: PMID 22345606

24. fatty-acid--CoA ligase (hexadecenoate), ER membrane, EC 6.2.1.3
   coenzyme A + ATP + palmitoleate <-> palmitoleoyl-CoA(4-) + AMP + diphosphate  (endoplasmic reticulum membrane)
   Genes: FAA4 or FAA1
   Evidence: PMID 22345606

25. fatty-acid--CoA ligase (octadecanoate), ER membrane, EC 6.2.1.3
   coenzyme A + ATP + stearate <-> stearoyl-CoA + AMP + diphosphate  (endoplasmic reticulum membrane)
   Genes: FAA4 or FAA1
   Evidence: PMID 22345606

26. fatty-acid--CoA ligase (octadecenoate), ER membrane, EC 6.2.1.3
   coenzyme A + ATP + oleate <-> oleoyl-CoA + AMP + diphosphate  (endoplasmic reticulum membrane)
   Genes: FAA4 or FAA1
   Evidence: PMID 22345606

27. fatty-acid--CoA ligase (dodecanoate), lipid particle, EC 6.2.1.3
   coenzyme A + ATP + laurate <-> diphosphate + AMP + lauroyl-CoA  (lipid particle)
   Genes: FAA1
   Evidence: PMID 22345606

28. fatty-acid--CoA ligase (tetradecanoate), lipid particle, EC 6.2.1.3
   coenzyme A + ATP + myristate <-> diphosphate + AMP + myristoyl-CoA  (lipid particle)
   Genes: FAA4 or FAA1
   Evidence: PMID 22345606

29. fatty-acid--CoA ligase (hexadecanoate), lipid particle, EC 6.2.1.3
   coenzyme A + ATP + palmitate <-> diphosphate + AMP + palmitoyl-CoA  (lipid particle)
   Genes: FAA4 or FAA1
   Evidence: PMID 22345606

30. fatty-acid--CoA ligase (hexadecenoate), lipid particle, EC 6.2.1.3
   coenzyme A + ATP + palmitoleate <-> diphosphate + AMP + palmitoleoyl-CoA(4-)  (lipid particle)
   Genes: FAA4 or FAA1
   Evidence: PMID 22345606

31. fatty-acid--CoA ligase (octadecanoate), lipid particle, EC 6.2.1.3
   coenzyme A + ATP + stearate <-> diphosphate + AMP + stearoyl-CoA  (lipid particle)
   Genes: FAA4 or FAA1
   Evidence: PMID 22345606

32. fatty-acid--CoA ligase (octadecenoate), lipid particle, EC 6.2.1.3
   coenzyme A + ATP + oleate <-> diphosphate + AMP + oleoyl-CoA  (lipid particle)
   Genes: FAA4 or FAA1
   Evidence: PMID 22345606

33. fatty-acid--CoA ligase (hexadecenoate), peroxisome, EC 6.2.1.3
   ATP + coenzyme A + palmitoleate <-> AMP + diphosphate + palmitoleoyl-CoA(4-)  (peroxisome)
   Genes: FAA2
   Evidence: PMID 22345606

34. fatty-acid--CoA ligase (octadecanoate), peroxisome, EC 6.2.1.3
   ATP + coenzyme A + stearate <-> AMP + diphosphate + stearoyl-CoA  (peroxisome)
   Genes: FAA2
   Evidence: PMID 22345606

35. fatty-acid--CoA ligase (octadecenoate), peroxisome, EC 6.2.1.3
   ATP + coenzyme A + oleate <-> AMP + diphosphate + oleoyl-CoA  (peroxisome)
   Genes: FAA2
   Evidence: PMID 22345606

36. fatty-acid--CoA ligase (arachidate), cell envelope, EC 6.2.1.3
   ATP + coenzyme A + arachidate <-> AMP + diphosphate + icosanoyl-CoA  (cell envelope)
   Genes: FAA3
   Evidence: PMID 22345606

37. fatty-acid--CoA ligase (behenate), cell envelope, EC 6.2.1.3
   ATP + coenzyme A + behenate <-> AMP + diphosphate + docosanoyl-CoA  (cell envelope)
   Genes: FAA3
   Evidence: PMID 22345606

38. fatty-acid--CoA ligase (lignoceric acid), cell envelope, EC 6.2.1.3
   ATP + coenzyme A + lignoceric acid <-> AMP + diphosphate + tetracosanoyl-CoA  (cell envelope)
   Genes: FAA3
   Evidence: PMID 22345606

39. fatty-acid--CoA ligase (cerotic acid), cell envelope, EC 6.2.1.3
   ATP + coenzyme A + cerotic acid <-> AMP + diphosphate + hexacosanoyl-CoA  (cell envelope)
   Genes: FAA3
   Evidence: PMID 22345606

40. fatty-acid--CoA ligase (behenate), ER membrane
   coenzyme A + ATP + behenate <-> docosanoyl-CoA + AMP + diphosphate  (endoplasmic reticulum membrane)
   Genes: FAT1
   Evidence: PMID 22345606

41. fatty-acid--CoA ligase (lignoceric acid), ER membrane
   coenzyme A + ATP + lignoceric acid <-> tetracosanoyl-CoA + AMP + diphosphate  (endoplasmic reticulum membrane)
   Genes: FAT1
   Evidence: PMID 22345606

42. fatty-acid--CoA ligase (cerotic acid), ER membrane
   coenzyme A + ATP + cerotic acid <-> hexacosanoyl-CoA + AMP + diphosphate  (endoplasmic reticulum membrane)
   Genes: FAT1
   Evidence: PMID 22345606

43. fatty-acid--CoA ligase (behenate), lipid particle
   coenzyme A + ATP + behenate <-> diphosphate + AMP + docosanoyl-CoA  (lipid particle)
   Genes: FAT1
   Evidence: PMID 22345606

44. fatty-acid--CoA ligase (lignoceric acid), lipid particle
   coenzyme A + ATP + lignoceric acid <-> diphosphate + AMP + tetracosanoyl-CoA  (lipid particle)
   Genes: FAT1
   Evidence: PMID 22345606

45. fatty-acid--CoA ligase (cerotic acid), lipid particle
   coenzyme A + ATP + cerotic acid <-> diphosphate + AMP + hexacosanoyl-CoA  (lipid particle)
   Genes: FAT1
   Evidence: PMID 22345606

46. long-chain-fatty-acid---CoA ligase, EC 6.2.1.3
   ATP + coenzyme A + (9Z,12Z)-octadecadienoate -> AMP + diphosphate + trans-2,cis-9-octadecadienoyl-CoA  (cytoplasm)
   Genes: FAA1 or FAA2 or FAA4 or FAA3
   Note: metabolites observed in metabolomics data (PR #156)

Genes: ACP1, HFA1, BPL1, ACC1, FAA2, MCT1, FAS1, FAS2, CEM1, OAR1, HTD2, FAA1, FAA4, FAA3, FAT1